2-Oxocarboxylic acid metabolism - Listeria monocytogenes La111 (serotype 1/2a)
KEGG pathway lmoe01210
Organism: Listeria monocytogenes La111 (serotype 1/2a) (Prokaryotes > Bacteria > Bacilli > Listeria)
The steps and any description are KEGG's general ones. This genome's genes are matched to them by orthology.
Class: Pathway map

Citrate cycle, first carbon oxidation, oxaloacetate => 2-oxoglutarate (module M00010, complete in this genome):
Step 1: Oxaloacetate + Acetyl-CoA => Citrate. Citrate + CoA <=> Acetyl-CoA + H2O + Oxaloacetate (R00351, EC 2.3.3.5). Catalysed by 2-methylcitrate synthase: BN418_1835.
Step 2: Citrate => Isocitrate. Citrate <=> cis-Aconitate + H2O (R01325, EC 4.2.1.3). Catalysed by aconitate hydratase A / 2-methylisocitrate dehydratase: BN418_1932. Then: Isocitrate <=> cis-Aconitate + H2O (R01900, EC 4.2.1.3). Catalysed by aconitate hydratase A / 2-methylisocitrate dehydratase: BN418_1932. Alternatively: Citrate <=> Isocitrate (R01324, EC 4.2.1.3). Catalysed by aconitate hydratase A / 2-methylisocitrate dehydratase: BN418_1932.
Step 3: Isocitrate => 2-Oxoglutarate. Isocitrate + NADP+ <=> Oxalosuccinate + NADPH + H+ (R01899, EC 1.1.1.42). Catalysed by isocitrate dehydrogenase: BN418_1834. Then: Oxalosuccinate <=> 2-Oxoglutarate + CO2 (R00268, EC 1.1.1.42). Catalysed by isocitrate dehydrogenase: BN418_1834. Alternatively: Isocitrate + NADP+ <=> 2-Oxoglutarate + CO2 + NADPH + H+ (R00267, EC 1.1.1.42). Catalysed by isocitrate dehydrogenase: BN418_1834.

Ornithine biosynthesis, glutamate => ornithine (module M00028, complete in this genome):
Step 1: L-Glutamate => N-Acetyl-L-glutamate. Acetyl-CoA + L-Glutamate <=> CoA + N-Acetyl-L-glutamate (R00259, EC 2.3.1.1). Catalysed by glutamate N-acetyltransferase / amino-acid N-acetyltransferase: BN418_1867.
Step 2: N-Acetyl-L-glutamate => N-Acetyl-L-glutamate 5-phosphate. ATP + N-Acetyl-L-glutamate <=> ADP + N-Acetyl-L-glutamate 5-phosphate (R02649, EC 2.7.2.8). Catalysed by acetylglutamate kinase: BN418_1866.
Step 3: N-Acetyl-L-glutamate 5-phosphate => N-Acetyl-L-glutamate 5-semialdehyde. N-Acetyl-L-glutamate 5-semialdehyde + Orthophosphate + NADP+ <=> N-Acetyl-L-glutamate 5-phosphate + NADPH + H+ (R03443, EC 1.2.1.38). Catalysed by N-acetyl-gamma-glutamyl-phosphate reductase: BN418_1868.
Step 4: N-Acetyl-L-glutamate 5-semialdehyde => N-Acetylornithine. N-Acetylornithine + 2-Oxoglutarate <=> N-Acetyl-L-glutamate 5-semialdehyde + L-Glutamate (R02283, EC 2.6.1.11). Catalysed by acetylornithine/N-succinyldiaminopimelate aminotransferase: BN418_1865.
Step 5: N-Acetylornithine => L-Ornithine. N-Acetylornithine + L-Glutamate <=> L-Ornithine + N-Acetyl-L-glutamate (R02282, EC 2.3.1.35). Catalysed by glutamate N-acetyltransferase / amino-acid N-acetyltransferase: BN418_1867.

Leucine biosynthesis, 2-oxoisovalerate => 2-oxoisocaproate (module M00432, complete in this genome):
Step 1: 3-Methyl-2-oxobutanoic acid + Acetyl-CoA => alpha-Isopropylmalate. alpha-Isopropylmalate + CoA <=> Acetyl-CoA + 3-Methyl-2-oxobutanoic acid + H2O (R01213, EC 2.3.3.13). Catalysed by 2-isopropylmalate synthase: BN418_2383.
Step 2: alpha-Isopropylmalate => (2R,3S)-3-Isopropylmalate. alpha-Isopropylmalate <=> 2-Isopropylmaleate + H2O (R03968, EC 4.2.1.33). Catalysed by 3-isopropylmalate/(R)-2-methylmalate dehydratase large subunit: BN418_2385; 3-isopropylmalate/(R)-2-methylmalate dehydratase small subunit: BN418_2386. Then: (2R,3S)-3-Isopropylmalate <=> 2-Isopropylmaleate + H2O (R04001, EC 4.2.1.33). Catalysed by 3-isopropylmalate/(R)-2-methylmalate dehydratase large subunit: BN418_2385; 3-isopropylmalate/(R)-2-methylmalate dehydratase small subunit: BN418_2386.
Step 3: (2R,3S)-3-Isopropylmalate => 4-Methyl-2-oxopentanoate. (2R,3S)-3-Isopropylmalate + NAD+ <=> (2S)-2-Isopropyl-3-oxosuccinate + NADH + H+ (R04426, EC 1.1.1.85). Catalysed by 3-isopropylmalate dehydrogenase: BN418_2384. Then: 4-Methyl-2-oxopentanoate + CO2 <=> (2S)-2-Isopropyl-3-oxosuccinate (R01652). Non-enzymatic.

Valine/isoleucine biosynthesis, pyruvate => valine / 2-oxobutanoate => isoleucine (module M00019, partly present):
Step 1: Pyruvate => (S)-2-Acetolactate. (S)-2-Acetolactate + CO2 <=> 2 Pyruvate (R00226, EC 2.2.1.6). Catalysed by acetolactate synthase I/II/III large subunit: BN418_2380, BN418_2408; acetolactate synthase I/III small subunit: BN418_2381.
Step 2: (S)-2-Acetolactate <=> 3-Hydroxy-3-methyl-2-oxobutanoic acid (R05071, EC 1.1.1.86). Catalysed by ketol-acid reductoisomerase: BN418_2382.
Step 3: 3-Hydroxy-3-methyl-2-oxobutanoic acid => (R)-2,3-Dihydroxy-3-methylbutanoate. (R)-2,3-Dihydroxy-3-methylbutanoate + NADP+ <=> 3-Hydroxy-3-methyl-2-oxobutanoic acid + NADPH + H+ (R04440, EC 1.1.1.86). Catalysed by ketol-acid reductoisomerase: BN418_2382.
  Alternative to steps 2-3: (S)-2-Acetolactate => (R)-2,3-Dihydroxy-3-methylbutanoate. (R)-2,3-Dihydroxy-3-methylbutanoate + NADP+ <=> (S)-2-Acetolactate + NADPH + H+ (R04439, EC 1.1.1.86). Catalysed by ketol-acid reductoisomerase: BN418_2382.
Step 4: (R)-2,3-Dihydroxy-3-methylbutanoate => 3-Methyl-2-oxobutanoic acid. Reaction R04441. No gene is listed for this step.
Step 5: 3-Methyl-2-oxobutanoic acid <=> L-Valine. L-Valine + 2-Oxoglutarate <=> 3-Methyl-2-oxobutanoic acid + L-Glutamate (R01214, EC 2.6.1.42). Catalysed by branched-chain amino acid aminotransferase: BN418_1187.
Step 6: New starting compound: 2-Oxobutanoate => (S)-2-Aceto-2-hydroxybutanoate. Pyruvate + 2-Oxobutanoate <=> (S)-2-Aceto-2-hydroxybutanoate + CO2 (R08648, EC 2.2.1.6). Catalysed by acetolactate synthase I/II/III large subunit: BN418_2380, BN418_2408; acetolactate synthase I/III small subunit: BN418_2381.
Step 7: (S)-2-Aceto-2-hydroxybutanoate <=> (R)-3-Hydroxy-3-methyl-2-oxopentanoate (R05069, EC 1.1.1.86). Catalysed by ketol-acid reductoisomerase: BN418_2382.
Step 8: (R)-3-Hydroxy-3-methyl-2-oxopentanoate => (R)-2,3-Dihydroxy-3-methylpentanoate. (R)-2,3-Dihydroxy-3-methylpentanoate + NADP+ <=> (R)-3-Hydroxy-3-methyl-2-oxopentanoate + NADPH + H+ (R05068, EC 1.1.1.86). Catalysed by ketol-acid reductoisomerase: BN418_2382.
Step 9: (R)-2,3-Dihydroxy-3-methylpentanoate => (S)-3-Methyl-2-oxopentanoic acid. Reaction R05070. No gene is listed for this step.
Step 10: (S)-3-Methyl-2-oxopentanoic acid <=> L-Isoleucine. L-Isoleucine + 2-Oxoglutarate <=> (S)-3-Methyl-2-oxopentanoic acid + L-Glutamate (R02199, EC 2.6.1.42). Catalysed by branched-chain amino acid aminotransferase: BN418_1187.

Isoleucine biosynthesis, pyruvate => 2-oxobutanoate (module M00535, partly present):
Step 1: Pyruvate => (R)-2-Methylmalate. Reaction R07399. No gene is listed for this step.
Step 2: (R)-2-Methylmalate => 2-Methylmaleate. (R)-2-Methylmalate <=> 2-Methylmaleate + H2O (R03896, EC 4.2.1.35). Catalysed by 3-isopropylmalate/(R)-2-methylmalate dehydratase large subunit: BN418_2385; 3-isopropylmalate/(R)-2-methylmalate dehydratase small subunit: BN418_2386.
Step 3: 2-Methylmaleate => D-erythro-3-Methylmalate. 2-Methylmaleate + H2O <=> D-erythro-3-Methylmalate (R03898, EC 4.2.1.35). Catalysed by 3-isopropylmalate/(R)-2-methylmalate dehydratase large subunit: BN418_2385; 3-isopropylmalate/(R)-2-methylmalate dehydratase small subunit: BN418_2386.
Step 4: D-erythro-3-Methylmalate => 2-Oxobutanoate. 2-Oxobutanoate + CO2 + NADH + H+ <=> D-erythro-3-Methylmalate + NAD+ (R00994, EC 1.1.1.85). Catalysed by 3-isopropylmalate dehydrogenase: BN418_2384.

Further reactions:
  L-Aspartate => 4-Phospho-L-aspartate. ATP + L-Aspartate <=> ADP + 4-Phospho-L-aspartate (R00480, EC 2.7.2.4). Catalysed by aspartate kinase: BN418_1458, BN418_1685, BN418_2819.
  4-Phospho-L-aspartate => L-Aspartate 4-semialdehyde. L-Aspartate 4-semialdehyde + Orthophosphate + NADP+ <=> 4-Phospho-L-aspartate + NADPH + H+ (R02291, EC 1.2.1.11). Catalysed by aspartate-semialdehyde dehydrogenase: BN418_1686.
  Links 2-Oxoglutarate + L-Phenylalanine and L-Glutamate + Phenylpyruvate. L-Phenylalanine + 2-Oxoglutarate <=> Phenylpyruvate + L-Glutamate (R00694, EC 2.6.1.1). Catalysed by aspartate aminotransferase: BN418_2279.
  Links 2-Oxoglutarate + L-Tyrosine and L-Glutamate + 3-(4-Hydroxyphenyl)pyruvate. L-Tyrosine + 2-Oxoglutarate <=> 3-(4-Hydroxyphenyl)pyruvate + L-Glutamate (R00734, EC 2.6.1.1). Catalysed by aspartate aminotransferase: BN418_2279.
  2-Oxoglutarate => Succinyl-CoA. 2-Oxoglutarate + CoA + NAD+ <=> Succinyl-CoA + CO2 + NADH + H+ (R08549, EC 1.2.1.105). Catalysed by dihydrolipoyl dehydrogenase: BN418_1273, BN418_1610.
  2-Oxoadipate => Glutaryl-CoA. 2-Oxoadipate + CoA + NAD+ <=> Glutaryl-CoA + CO2 + NADH + H+ (R01933, EC 1.2.1.-). Catalysed by dihydrolipoyl dehydrogenase: BN418_1273, BN418_1610.
  2-Oxoadipate <=> L-2-Aminoadipate. L-2-Aminoadipate + 2-Oxoglutarate <=> 2-Oxoadipate + L-Glutamate (R01939, EC 2.6.1.39). Catalysed by 2-aminoadipate transaminase: BN418_2525.
  Pyruvate => Acetyl-CoA. Pyruvate + CoA + NAD+ <=> Acetyl-CoA + CO2 + NADH + H+ (R00209, EC 1.2.1.104). Catalysed by pyruvate dehydrogenase E1 component subunit alpha: BN418_1269; pyruvate dehydrogenase E1 component subunit beta: BN418_1270; dihydrolipoyl dehydrogenase: BN418_1273, BN418_1610; pyruvate dehydrogenase E2 component (dihydrolipoyllysine-residue acetyltransferase): BN418_1272.
  (S)-2-Acetolactate => (R)-Acetoin. (S)-2-Acetolactate <=> (R)-Acetoin + CO2 (R02948, EC 4.1.1.5). Catalysed by acetolactate decarboxylase: BN418_2390.
  3-Methyl-2-oxobutanoic acid => 2-Methylpropanoyl-CoA. 3-Methyl-2-oxobutanoic acid + CoA + NAD+ <=> 2-Methylpropanoyl-CoA + CO2 + NADH + H+ (R01210, EC 1.2.1.25). Catalysed by dihydrolipoyl dehydrogenase: BN418_1273, BN418_1610; 2-oxoisovalerate dehydrogenase E2 component (dihydrolipoyl transacylase): BN418_1616.
  2-Oxobutanoate <=> (S)-2-Aminobutanoate. (S)-2-Aminobutanoate + 2-Oxoglutarate <=> 2-Oxobutanoate + L-Glutamate (R10991, EC 2.6.1.42). Catalysed by branched-chain amino acid aminotransferase: BN418_1187.
  (S)-3-Methyl-2-oxopentanoic acid => (S)-2-Methylbutanoyl-CoA. (S)-3-Methyl-2-oxopentanoic acid + CoA + NAD+ <=> (S)-2-Methylbutanoyl-CoA + CO2 + NADH + H+ (R03171, EC 1.2.1.25). Catalysed by dihydrolipoyl dehydrogenase: BN418_1273, BN418_1610; 2-oxoisovalerate dehydrogenase E2 component (dihydrolipoyl transacylase): BN418_1616.
  Oxaloacetate <=> L-Aspartate. L-Aspartate + 2-Oxoglutarate <=> Oxaloacetate + L-Glutamate (R00355, EC 2.6.1.1). Catalysed by aspartate aminotransferase: BN418_2279.
  alpha-Isopropylmalate => (2R,3S)-3-Isopropylmalate. (2R,3S)-3-Isopropylmalate <=> alpha-Isopropylmalate (R10170, EC 4.2.1.33). Catalysed by 3-isopropylmalate/(R)-2-methylmalate dehydratase large subunit: BN418_2385; 3-isopropylmalate/(R)-2-methylmalate dehydratase small subunit: BN418_2386.
  (2R,3S)-3-Isopropylmalate => 4-Methyl-2-oxopentanoate. (2R,3S)-3-Isopropylmalate + NAD+ <=> 4-Methyl-2-oxopentanoate + CO2 + NADH + H+ (R10052, EC 1.1.1.85). Catalysed by 3-isopropylmalate dehydrogenase: BN418_2384.
  4-Methyl-2-oxopentanoate <=> L-Leucine. L-Leucine + 2-Oxoglutarate <=> 4-Methyl-2-oxopentanoate + L-Glutamate (R01090, EC 2.6.1.42). Catalysed by branched-chain amino acid aminotransferase: BN418_1187.
  4-Methyl-2-oxopentanoate => 3-Methylbutanoyl-CoA. 4-Methyl-2-oxopentanoate + CoA + NAD+ <=> 3-Methylbutanoyl-CoA + CO2 + NADH + H+ (R01651, EC 1.2.1.25). Catalysed by dihydrolipoyl dehydrogenase: BN418_1273, BN418_1610; 2-oxoisovalerate dehydrogenase E2 component (dihydrolipoyl transacylase): BN418_1616.
  L-Alanine <=> Pyruvate. L-Alanine + Glyoxylate <=> Pyruvate + Glycine (R00369, EC 2.6.1.-). Catalysed by 2-aminoadipate transaminase: BN418_2525.
  2-(2'-Methylthio)ethylmalic acid <=> 3-(2'-Methylthio)ethylmalic acid (R08620, EC 4.2.1.170). Catalysed by 3-isopropylmalate/(R)-2-methylmalate dehydratase large subunit: BN418_2385.
  Links 2-Oxo-5-methylthiopentanoic acid and Homomethionine. 2-Oxo-5-methylthiopentanoic acid + L-Amino acid <=> Homomethionine + 2-Oxo acid (R08622, EC 2.6.1.-). Catalysed by branched-chain amino acid aminotransferase: BN418_1187.
  2-(3'-Methylthio)propylmalic acid <=> 3-(3'-Methylthio)propylmalic acid (R08624, EC 4.2.1.170). Catalysed by 3-isopropylmalate/(R)-2-methylmalate dehydratase large subunit: BN418_2385.
  Links 2-Oxo-6-methylthiohexanoic acid and Dihomomethionine. 2-Oxo-6-methylthiohexanoic acid + L-Amino acid <=> Dihomomethionine + 2-Oxo acid (R08626, EC 2.6.1.-). Catalysed by branched-chain amino acid aminotransferase: BN418_1187.
  2-(4'-Methylthio)butylmalic acid <=> 3-(4'-Methylthio)butylmalic acid (R08628, EC 4.2.1.170). Catalysed by 3-isopropylmalate/(R)-2-methylmalate dehydratase large subunit: BN418_2385.
  2-(5'-Methylthio)pentylmalic acid <=> 3-(5'-Methylthio)pentylmalic acid (R08634, EC 4.2.1.170). Catalysed by 3-isopropylmalate/(R)-2-methylmalate dehydratase large subunit: BN418_2385.
  2-(6'-Methylthio)hexylmalic acid <=> 3-(6'-Methylthio)hexylmalic acid (R08641, EC 4.2.1.170). Catalysed by 3-isopropylmalate/(R)-2-methylmalate dehydratase large subunit: BN418_2385.
  2-(7'-Methylthio)heptylmalic acid <=> 3-(7'-Methylthio)heptylmalic acid (R08645, EC 4.2.1.170). Catalysed by 3-isopropylmalate/(R)-2-methylmalate dehydratase large subunit: BN418_2385.

Modules complete in this genome:
  Ornithine biosynthesis, glutamate => ornithine (M00028)
  Citrate cycle, first carbon oxidation, oxaloacetate => 2-oxoglutarate (M00010)
  Leucine biosynthesis, 2-oxoisovalerate => 2-oxoisocaproate (M00432)
  Pyruvate oxidation, pyruvate => acetyl-CoA (M00307)
